Nitrogen metabolism in Acinetobacter baumannii strain 470.3358
Subsystem of iCN718 strain model 470.3358, a genome-scale metabolic model of Acinetobacter baumannii strain 470.3358. It holds 13 reactions and 15 genes.

reaction | equation | compartment | EC | gene rule | PMID
HCO3E: HCO3 equilibration reaction | CO2 + H2O -> H+ + Bicarbonate | cytosol | 4.2.1.1 | ABAYE0262 or ABAYE2809 | -
NO3R2: Nitrate reductase (Menaquinol-8) | 2 H+ [cytosol] + Menaquinol 8 [cytosol] + Nitrate [cytosol] -> H2O [cytosol] + 2 H+ [extracellular space] + Menaquinone 8 [cytosol] + Nitrite [cytosol] | several | - | ABAYE1546 | -
NTRIR2x: Nitrite Reductase (NADH) | 5 H+ + 3 NADH + Nitrite -> 2 H2O + 3 NAD+ + Ammonium | cytosol | 1.7.1.15, 1.7.1.4 | ABAYE1544 | -
NTRIR2y: Nitrite Reductase (NADPH) | 5 H+ + 3 NADPH + Nitrite -> 2 H2O + 3 NADP+ + Ammonium | cytosol | 1.7.1.4 | ABAYE1544 | -
NPPDO: 2-nitropropane dioxygenase | 2 2-Nitropropane + O2 <-> 2 Acetone + 2 H+ + 2 Nitrite | cytosol | 1.13.11.32, 1.13.12.16 | ABAYE0966 or ABAYE2310 | -
ASPT: L-aspartase | L-Aspartate <-> Fumarate + Ammonium | cytosol | 4.3.1.1 | aspA | -
DAAD: D-Amino acid dehydrogenase | D-Alanine + FAD + H2O <-> FADH2 + Ammonium + Pyruvate | cytosol | 1.4.99.1 | ABAYE1567 or ABAYE3774 | -
ANDO1 | Anthranilate + NADH + O2 -> Catechol + CO2 + NAD+ + Ammonia | cytosol | - | ABAYE1896 and ABAYE1897 | -
ANDO2 | Anthranilate + NADPH + O2 -> Catechol + CO2 + NADP+ + Ammonia | cytosol | - | ABAYE1896 and ABAYE1897 | -
GLUSy: Glutamate synthase (NADPH) | 2-Oxoglutarate + L-Glutamine + H+ + NADPH <-> 2 L-Glutamate + NADP+ | cytosol | 1.4.1.13 | ABAYE0298 and ABAYE0299 | -
GLUSx_copy1: Glutamate synthase  NADH2 | 2-Oxoglutarate + L-Glutamine + H+ + NADH <-> 2 L-Glutamate + NAD+ | cytosol | 1.4.1.14 | ABAYE0298 and ABAYE0299 | -
GDH1: Glutamate dehydrogenase (NAD) | L-Glutamate + H2O + NAD+ <-> 2-Oxoglutarate + 2 H+ + NADH + Ammonia | cytosol | 1.4.1.2, 1.4.1.3, 1.4.1.4 | ABAYE0351 or ABAYE2764 | -
GLUDy: Glutamate dehydrogenase (NADP) | L-Glutamate + H2O + NADP+ <-> 2-Oxoglutarate + H+ + NADPH + Ammonium | cytosol | 1.4.1.13, 1.4.1.3, 1.4.1.4 | ABAYE0351 or ABAYE2764 | -

Genes: ABAYE0262, ABAYE2809, ABAYE1546, ABAYE1544, aspA, ABAYE0966, ABAYE2310, ABAYE0298, ABAYE0299, ABAYE0351, ABAYE2764, ABAYE1567, ABAYE3774, ABAYE1896, ABAYE1897